One subsystem of Lactobacillus plantarum strain FlyG9.2.5 (Tjmoutinho/Lactobacillus), a genome-scale metabolic model of Lactiplantibacillus plantarum: 7 reactions and 4 genes.
The model file names no subsystems; reactions are grouped by the subsystem or pathway that their identifiers have in BiGG, VMH, KEGG or MetaCyc, so a group may be only a fragment of its pathway.

reaction | equation | compartment | EC | gene rule | PMID
N6-Acetyl-LL-2,6-diaminoheptanedioate amidohydrolase | H2O + N-acetyl-LL-2,6-diaminopimelate ⇌ Acetate + LL-2,6-Diaminopimelate | cytosol | 3.5.1.47 | 1590_._611_._peg_._1955 | -
LL-2,6-Diaminoheptanedioate 2-epimerase | LL-2,6-Diaminopimelate ⇌ meso-2,6-Diaminopimelate | cytosol | 5.1.1.7 | 1590_._611_._peg_._1883 | -
meso-2,6-diaminoheptanedioate carboxy-lyase (L-lysine-forming) | H+ + meso-2,6-Diaminopimelate ⇌ CO2 + L-Lysine | cytosol | 4.1.1.20 | 1590_._611_._peg_._69 | -
UDP-N-acetylmuramoyl-L-alanyl-D-glutamate:(L)-meso-2,6-diaminoheptanedioate gamma-ligase (ADP-forming) | ATP + meso-2,6-Diaminopimelate + UDP-N-acetylmuramoyl-L-alanyl-D-glutamate → ADP + Phosphate + H+ + UDP-N-acetylmuramoyl-L-alanyl-D-gamma-glutamyl-meso-2-6-diaminopimelate | cytosol | 6.3.2.13 | - | -
UDP-N-acetylmuramoyl-L-alanyl-D-glutamyl-meso-2,6-diaminoheptanedioate:D-alanyl-D-alanine ligase(ADP-forming) | ATP + Ala-Ala + UDP-N-acetylmuramoyl-L-alanyl-D-gamma-glutamyl-meso-2-6-diaminopimelate → ADP + Phosphate + H+ + UDP-N-acetylmuramoyl-L-alanyl-D-glutamyl-6-carboxy-L-lysyl-D-alanyl- D-alanine | cytosol | 6.3.2.10, 6.3.2.15 | - | -
rxn03012 | L-2-Amino-6-oxopimelate → H2O + H+ + tetrahydrodipicolinate | cytosol | 3.5.99.- | - | -
Acetyl-CoA:L-2,3,4,5-tetrahydrodipicolinate N2-acetyltransferase | H2O + Acetyl-CoA + tetrahydrodipicolinate ⇌ CoA + L-2-Acetamido-6-oxopimelate | cytosol | 2.3.1.89 | 1590_._611_._peg_._1956 | -

Subsystem: Lysine biosynthesis